Cardiolipin Biosynthesis CL(18:1(11Z)/22:6(4Z,7Z,10Z,13Z,16Z,19Z)/18:1(9Z)/22:6(4Z,7Z,10Z,13Z,16Z,19Z)) (SMP0079060, PW080076)

Organism: Bos taurus
Category: Metabolic

Summary:
Cardiolipin (CL) is an important component of the inner mitochondrial membrane where it constitutes about 20% of the total lipid composition. It is essential for the optimal function of numerous enzymes that are involved in mitochondrial energy metabolism. (Wikipedia) Cardiolipin biosynthesis occurs mainly in the mitochondria, but there also exists an alternative synthesis route for CDP-diacylglycerol that takes place in the endoplasmic reticulum. This second route may supplement this pathway. All membrane-localized enzymes are coloured dark green in the image. First, dihydroxyacetone phosphate (or glycerone phosphate) from glycolysis is used by the cytosolic enzyme glycerol-3-phosphate dehydrogenase [NAD(+)] to synthesize sn-glycerol 3-phosphate. Second, the mitochondrial outer membrane enzyme glycerol-3-phosphate acyltransferase esterifies an acyl-group to the sn-1 position of sn-glycerol 3-phosphate to form 1-acyl-sn-glycerol 3-phosphate (lysophosphatidic acid or LPA). Third, the enzyme 1-acyl-sn-glycerol-3-phosphate acyltransferase converts LPA into phosphatidic acid (PA or 1,2-diacyl-sn-glycerol 3-phosphate) by esterifying an acyl-group to the sn-2 position of the glycerol backbone. PA is then transferred to the inner mitochondrial membrane to continue cardiolipin synthesis. Fourth, magnesium-dependent phosphatidate cytidylyltransferase catalyzes the conversion of PA into CDP-diacylglycerol. Fifth, CDP-diacylglycerol--glycerol-3-phosphate 3-phosphatidyltransferase synthesizes phosphatidylglycerophosphate (PGP). Sixth, phosphatidylglycerophosphatase and protein-tyrosine phosphatase dephosphorylates PGP to form phosphatidylglycerol (PG). Last, cardiolipin synthase catalyzes the synthesis of cardiolipin by transferring a phosphatidyl group from a second CDP-diacylglycerol to PG. It requires a divalent metal cation cofactor.

Reactions and transport:
1. NADH + Dihydroxyacetone phosphate + Hydrogen Ion => NAD + Glycerol 3-phosphate; catalysed by Glycerol-3-phosphate dehydrogenase [NAD(+)], cytoplasmic (GPD1)
2. Glycerol 3-phosphate + cis-Vaccenoyl-CoA => Coenzyme A + LPA(18:1(11Z)/0:0); catalysed by Dihydroxyacetone phosphate acyltransferase (GNPAT)
3. Docosahexaenoyl-CoA + LPA(18:1(11Z)/0:0) => Coenzyme A + PA(18:1(11Z)/22:6(4Z,7Z,10Z,13Z,16Z,19Z)); catalysed by 1-acyl-sn-glycerol-3-phosphate acyltransferase delta (AGPAT4)
4. Transport: PA(18:1(11Z)/22:6(4Z,7Z,10Z,13Z,16Z,19Z)) [Mitochondrial Outer Membrane] => PA(18:1(11Z)/22:6(4Z,7Z,10Z,13Z,16Z,19Z)) [Mitochondrial Inner Membrane]
5. Cytidine triphosphate + PA(18:1(11Z)/22:6(4Z,7Z,10Z,13Z,16Z,19Z)) => CDP-DG(18:1(11Z)/22:6(4Z,7Z,10Z,13Z,16Z,19Z)) + Pyrophosphate; catalysed by Phosphatidate cytidylyltransferase 2 (CDS2); EC 2.7.7.41
6. CDP-DG(18:1(11Z)/22:6(4Z,7Z,10Z,13Z,16Z,19Z)) + Glycerol 3-phosphate => Cytidine monophosphate + PGP(18:1(11Z)/22:6(4Z,7Z,10Z,13Z,16Z,19Z)); catalysed by CDP-diacylglycerol--glycerol-3-phosphate 3-phosphatidyltransferase, mitochondrial (PGS1); EC 2.7.8.5
7. Water + PGP(18:1(11Z)/22:6(4Z,7Z,10Z,13Z,16Z,19Z)) => Phosphate + PG(18:1(11Z)/22:6(4Z,7Z,10Z,13Z,16Z,19Z)); catalysed by Protein tyrosine phosphatase, mitochondrial 1 (PTPMT1)
8. CDP-DG(18:1(9Z)/22:6(4Z,7Z,10Z,13Z,16Z,19Z)) + PG(18:1(11Z)/22:6(4Z,7Z,10Z,13Z,16Z,19Z)) => Cytidine monophosphate + CL(18:1(11Z)/22:6(4Z,7Z,10Z,13Z,16Z,19Z)/18:1(9Z)/22:6(4Z,7Z,10Z,13Z,16Z,19Z)); catalysed by CRLS1 protein (CRLS1)

Linked pathways:
Glycolysis via Dihydroxyacetone phosphate

Proteins:
Glycerol-3-phosphate dehydrogenase [NAD(+)], cytoplasmic (GPD1, Q5EA88); Phosphatidate cytidylyltransferase 2 (CDS2, A0JNC1); Dihydroxyacetone phosphate acyltransferase (GNPAT, A4IF87); CDP-diacylglycerol--glycerol-3-phosphate 3-phosphatidyltransferase, mitochondrial (PGS1, Q2KJ28); CRLS1 protein (CRLS1, A5PJS7); Protein tyrosine phosphatase, mitochondrial 1 (PTPMT1, Q2NKZ7); 1-acyl-sn-glycerol-3-phosphate acyltransferase delta (AGPAT4, Q5E9R2)

Metabolites:
CDP-DG(18:1(11Z)/22:6(4Z,7Z,10Z,13Z,16Z,19Z)); CDP-DG(18:1(9Z)/22:6(4Z,7Z,10Z,13Z,16Z,19Z)); CL(18:1(11Z)/22:6(4Z,7Z,10Z,13Z,16Z,19Z)/18:1(9Z)/22:6(4Z,7Z,10Z,13Z,16Z,19Z)); Coenzyme A; Cytidine monophosphate; Cytidine triphosphate; Dihydroxyacetone phosphate; Docosahexaenoyl-CoA; Glycerol 3-phosphate; Hydrogen Ion; LPA(18:1(11Z)/0:0); NAD; NADH; PA(18:1(11Z)/22:6(4Z,7Z,10Z,13Z,16Z,19Z)); PG(18:1(11Z)/22:6(4Z,7Z,10Z,13Z,16Z,19Z)); PGP(18:1(11Z)/22:6(4Z,7Z,10Z,13Z,16Z,19Z)); Phosphate; Pyrophosphate; Water; cis-Vaccenoyl-CoA